# Cardiolipin Biosynthesis CL(16:0/22:6(4Z,7Z,10Z,13Z,16Z,19Z)/18:1(9Z)/18:2(9Z,12Z)) (SMP0208178)

Organism: Homo sapiens
Category: Metabolite Pathway / Metabolic

## Description
Cardiolipin (CL) is an important component of the inner mitochondrial membrane where it constitutes about 20% of the total lipid composition. It is essential for the optimal function of numerous enzymes that are involved in mitochondrial energy metabolism (Wikipedia). Cardiolipin biosynthesis occurs mainly in the mitochondria, but there also exists an alternative synthesis route for CDP-diacylglycerol that takes place in the endoplasmic reticulum. This second route may supplement this pathway. All membrane-localized enzymes are coloured dark green in the image. First, dihydroxyacetone phosphate (or glycerone phosphate) from glycolysis is used by the cytosolic enzyme glycerol-3-phosphate dehydrogenase [NAD(+)] to synthesize sn-glycerol 3-phosphate. Second, the mitochondrial outer membrane enzyme glycerol-3-phosphate acyltransferase esterifies an acyl-group to the sn-1 position of sn-glycerol 3-phosphate to form 1-acyl-sn-glycerol 3-phosphate (lysophosphatidic acid or LPA). Third, the enzyme 1-acyl-sn-glycerol-3-phosphate acyltransferase converts LPA into phosphatidic acid (PA or 1,2-diacyl-sn-glycerol 3-phosphate) by esterifying an acyl-group to the sn-2 position of the glycerol backbone. PA is then transferred to the inner mitochondrial membrane to continue cardiolipin synthesis. Fourth, magnesium-dependent phosphatidate cytidylyltransferase catalyzes the conversion of PA into CDP-diacylglycerol. Fifth, CDP-diacylglycerol--glycerol-3-phosphate 3-phosphatidyltransferase synthesizes phosphatidylglycerophosphate (PGP). Sixth, phosphatidylglycerophosphatase and protein-tyrosine phosphatase dephosphorylates PGP to form phosphatidylglycerol (PG). Last, cardiolipin synthase catalyzes the synthesis of cardiolipin by transferring a phosphatidyl group from a second CDP-diacylglycerol to PG. It requires a divalent metal cation cofactor.

## Proteins
Glycerol-3-phosphate dehydrogenase [NAD(+)], cytoplasmic (GPD1, P21695); 1-Acyl-sn-glycerol-3-phosphate acyltransferase epsilon (AGPAT5, Q9NUQ2); Phosphatidate cytidylyltransferase 2 (CDS2, O95674); CDP-diacylglycerol--glycerol-3-phosphate 3-phosphatidyltransferase, mitochondrial (PGS1, Q32NB8); Phosphatidylglycerophosphatase and protein-tyrosine phosphatase 1 (PTPMT1, Q8WUK0); Cardiolipin synthase (CRLS1, Q9UJA2); Glycerol-3-phosphate acyltransferase

## Genes in the diagram
GPAM

## Metabolites
CDP-DG(16:0/22:6(4Z,7Z,10Z,13Z,16Z,19Z)); CDP-DG(18:1(9Z)/18:2(9Z,12Z)); Coenzyme A; Cytidine monophosphate; Cytidine triphosphate; Dihydroxyacetone phosphate; Docosahexaenoyl-CoA; Glycerol 3-phosphate; Hydrogen Ion; LysoPA(16:0/0:0); NAD; NADH; PA(16:0/22:6(4Z,7Z,10Z,13Z,16Z,19Z)); PG(16:0/16:0); PGP(16:0/22:6(4Z,7Z,10Z,13Z,16Z,19Z)); Phosphate; Pyrophosphate; Water

## Reactions among these elements
1. Dihydroxyacetone phosphate + NADH => Glycerol 3-phosphate + NAD; catalysed by Glycerol-3-phosphate dehydrogenase [NAD(+)], cytoplasmic (GPD1)
2. LysoPA(16:0/0:0) + Docosahexaenoyl-CoA => PA(16:0/22:6(4Z,7Z,10Z,13Z,16Z,19Z)) + Coenzyme A; catalysed by 1-Acyl-sn-glycerol-3-phosphate acyltransferase epsilon (AGPAT5)
3. Cytidine triphosphate + PA(16:0/22:6(4Z,7Z,10Z,13Z,16Z,19Z)) => Pyrophosphate + CDP-DG(16:0/22:6(4Z,7Z,10Z,13Z,16Z,19Z)); catalysed by Phosphatidate cytidylyltransferase 2 (CDS2)
4. CDP-DG(16:0/22:6(4Z,7Z,10Z,13Z,16Z,19Z)) + Glycerol 3-phosphate => PGP(16:0/22:6(4Z,7Z,10Z,13Z,16Z,19Z)) + Cytidine monophosphate; catalysed by CDP-diacylglycerol--glycerol-3-phosphate 3-phosphatidyltransferase, mitochondrial (PGS1)

## References
PMID 16678169, PMID 21173190, PMID 22409430, PMID 18238778, PMID 16460752, PMID 24549054, PMID 7772607, PMID 14702039, PMID 17974005